Ascorbate and aldarate metabolism in an organism or community that the file does not name
Subsystem of 1496.3126.PATRIC.KEGGprot.bhi (csbl/cdifficile_diet_interactions), a genome-scale metabolic model of an organism or community that the file does not name. It holds 5 reactions and 14 genes.
The model file names no subsystems; reactions are grouped by the subsystem or pathway that their identifiers have in BiGG, VMH, KEGG or MetaCyc, so a group may be only a fragment of its pathway.
Identifiers like cdf:CD630_36300 are KEGG genes, often of other species, which seem to stand in for this genome's matching genes.

reaction | equation | compartment | EC | gene rule | PMID
rxn07486 | L-Ascorbate + Protein N-pros-phosphohistidine <-> L-Ascorbate 6-phosphate + Protein histidine | cytosol | 2.7.1.69 | cdf:CD630_36300 or bcir:C2I06_15950 or cdf:CD630_36290 or cdf:CD630_25550 or cdc:CD196_2392 or dpm:FNV33_02195 or crn:CAR_c15250 or sga:GALLO_2114 or pih:UB51_09680 or stb:SGPB_1907 | -
L-Galactose:Nad+ 1-Oxidoreductase | L-Galactose + NAD <-> L-Galactono-1,4-lactone + NADH + H+ | cytosol | 1.1.1.122, 1.1.1.316 | rxy:Rxyl_3006 or pbk:Back11_08380 | -
D-Glucuronolactone:NAD+ oxidoreductase | Glucurone + 2 H2O + NAD <-> D-Glucarate + NADH + 3 H+ | cytosol | 1.2.1.3 | cdc:CD196_2070 | -
5-Dehydro-4-deoxy-D-glucarate tartronate-semialdehyde-lyase | 5-Dehydro-4-deoxy-D-glucarate <-> Pyruvate + Tartronate semialdehyde | cytosol | 4.1.2.20 | cdc:CD196_1881 | -
rxn02346 | Pyruvate + Tartronate semialdehyde <-> 2-Dehydro-3-deoxy-D-glucarate | cytosol | 4.1.2.20 | cdc:CD196_1881 | -